Organism: Rattus norvegicus
Category: Metabolic

Summary
A triglyceride (TG, triacylglycerol, TAG, or triacylglyceride) is an ester derived from glycerol and three fatty acids. Triglycerides are the main constituents of body fat in humans and other animals, as well as vegetable fat. They are also present in the blood to enable the bidirectional transference of adipose fat and blood glucose from the liver, and are a major component of human skin oils (Wikipedia). De novo biosynthesis of triglycerides is also known as the phosphatidic acid pathway, and it is mainly associated with the liver and adipose tissue. All membrane-localized enzymes are coloured dark green in the image. First, dihydroxyacetone phosphate (or glycerone phosphate) from glycolysis is used by the cytosolic enzyme glycerol-3-phosphate dehydrogenase [NAD(+)] to synthesize sn-glycerol 3-phosphate. Second, the mitochondrial outer membrane enzyme glycerol-3-phosphate acyltransferase esterifies an acyl-group to the sn-1 position of sn-glycerol 3-phosphate to form 1-acyl-sn-glycerol 3-phosphate (lysophosphatidic acid or LPA). The next three steps are localized to the endoplasmic reticulum membrane. The enzyme 1-acyl-sn-glycerol-3-phosphate acyltransferase converts LPA into phosphatidic acid (1,2-diacyl-sn-glycerol 3-phosphate) by esterifying an acyl-group to the sn-2 position of the glycerol backbone. Next, magnesium-dependent phosphatidate phosphatase catalyzes the conversion of phosphatidic acid into diacylglycerol. Last, the enzyme diacylglycerol O-acyltransferase synthesizes triacylglycerol from diacylglycerol and a fatty acyl-CoA.

Reactions
1. NADH + Dihydroxyacetone phosphate + Hydrogen Ion => NAD + Glycerol 3-phosphate; enzyme: Glycerol-3-phosphate dehydrogenase [NAD(+)], cytoplasmic (Gpd1l)
2. Isotetracosanoyl-CoA + Glycerol 3-phosphate => Coenzyme A + LPA(i-24:0/0:0); enzyme: Glycerol-3-phosphate acyltransferase 2, mitochondrial (Gpat2)
3. Transport: LPA(i-24:0/0:0) [Mitochondrial Outer Membrane] => LPA(i-24:0/0:0) [Endoplasmic Reticulum Membrane]
4. Tridecanoyl-CoA + LPA(i-24:0/0:0) => Coenzyme A + PA(i-24:0/13:0); enzyme: 1-acylglycerol-3-phosphate O-acyltransferase 1
5. Water + PA(i-24:0/13:0) => Phosphate + DG(i-24:0/13:0/0:0); enzyme: Lipin 2
6. Isotridecanoyl-CoA + DG(i-24:0/13:0/0:0) => Coenzyme A + TG(i-24:0/13:0/i-13:0); enzyme: Diacylglycerol O-acyltransferase (Dgat1)

Linked pathways
Glycolysis via Dihydroxyacetone phosphate

Proteins
Glycerol-3-phosphate dehydrogenase [NAD(+)] (Gpd1l, D3ZAP9); Glycerol-3-phosphate acyltransferase 2, mitochondrial (Gpat2, D3ZI76); 1-acylglycerol-3-phosphate O-acyltransferase 1; Lipin 2; Diacylglycerol O-acyltransferase 1 (Dgat1, Q9ERM3)

Metabolites
Coenzyme A; DG(i-24:0/13:0/0:0); Dihydroxyacetone phosphate; Glycerol 3-phosphate; Hydrogen Ion; Isotetracosanoyl-CoA; Isotridecanoyl-CoA; LPA(i-24:0/0:0); NAD; NADH; PA(i-24:0/13:0); Phosphate; TG(i-24:0/13:0/i-13:0); Tridecanoyl-CoA; Water

Pathway: De Novo Triacylglycerol Biosynthesis TG(i-24:0/13:0/i-13:0) (SMP0108018, PW109059)